Geraniol degradation in Bacillus cereus VD200
Subsystem of AGORA2 Bacillus cereus VD200, a genome-scale metabolic model of Bacillus cereus VD200, version 2.01. It holds 3 reactions and 8 genes.

- Geranyl diphosphate + H2O ⇌ (3R)-Linalool + Diphosphate in the cytosol. geranyl-diphosphate diphosphate-lyase [(3R)-linalool-forming], encoded by IKG_RS07395 or WP_000684765.1.
- H2O + NAD+ + trans-Citral ⇌ Geranic acid + 2 H+ + NADH in the cytosol. geranial:NAD+ oxidoreductase, encoded by WP_000414846.1 or IKG_RS11500 or IKG_RS18650 or WP_000591704.1.
- 3-Hydroxy-5-methylhex-4-enoyl-CoA + NAD+ ⇌ 5-Methyl-3-oxo-4-hexenoyl-CoA + H+ + NADH in the cytosol. 3-hydroxy-5-methylhex-4-enoyl-CoA:NAD+ oxidoreductase, encoded by IKG_RS25235 or WP_000486392.1.